PlantCoreMetabolism v1.3.0 (cropsinsilico/tissue-specific-FBA-models): superpathwayofglyoxylatecycle
Organism: an organism or community that the file does not name
9 reactions and 39 genes.

reaction | equation | compartment | EC | gene rule | PMID
FUMHYDR-RXN:Fumarate hydratase | H2O + Fumarate <=> L-Malate | c1 | 4.2.1.2 | Glyma.02G015700 or Glyma.10G016200 or Glyma.11G155200 or Glyma.02G015800 | -
MALATE-DEH-RXN:Malate dehydrogenase | L-Malate + NAD <=> NADH + H+ + OXALACETIC_ACID | c1 | 1.1.1.37 | Glyma.11G043900 or Glyma.12G159300 or Glyma.13G104800 or Glyma.08G063800 or Glyma.05G026300 or Glyma.17G100600 or Glyma.01G197700 or Glyma.17G100600 or Glyma.07G185400 or Glyma.06G231500 or Glyma.10G006500 or Glyma.02G005500 or Glyma.05G026300 or Glyma.08G063800 or Glyma.12G159300 or Glyma.11G043900 or Glyma.05G026300 or Glyma.11G043900 or Glyma.13G104800 or Glyma.07G113600 or Glyma.07G185400 or Glyma.01G197700 or Glyma.17G100600 or Glyma.06G231500 or Glyma.10G006500 or Glyma.07G185400 or Glyma.02G005500 or Glyma.07G113600 or Glyma.08G063800 | -
PEPCARBOXYKIN-RXN:Phosphoenolpyruvate carboxykinase (ATP) | 0.15 H+ + 0.65 ATP + 0.35 aATP + OXALACETIC_ACID => PHOSPHO-ENOL-PYRUVATE + 0.5 aADP + 0.5 ADP + CARBON-DIOXIDE | c1 | 4.1.1.49 | Glyma.01G097400 or Glyma.09G203500 or Glyma.08G273100 or Glyma.09G100400 or Glyma.01G019200 or Glyma.03G251400 or Glyma.06G091500 or Glyma.04G089700 | -
SUCCINATE-DEHYDROGENASE-UBIQUINONE-RXN:Succinate dehydrogenase (ubiquinone) | Succinate [m1] + UBIQUINONE [mi1] => Fumarate [m1] + UBIQUINOL [mi1] | several | 1.3.5.1 | Glyma.06G305600 or Glyma.11G067800 or Glyma.04G178000 or Glyma.14G081700 or Glyma.06G185100 or Glyma.16G066200 or Glyma.16G026500 or Glyma.07G057500 or Glyma.01G175600 or Glyma.02G057400 or Glyma.04G178200 or Glyma.17G243600 or Glyma.04G179700 or Glyma.12G099000 or Glyma.20G018300 | -
FUMHYDR-RXN:Fumarate hydratase | H2O + Fumarate <=> L-Malate | m1 | 4.2.1.2 | Glyma.02G015700 or Glyma.10G016200 or Glyma.11G155200 or Glyma.02G015800 | -
MALATE-DEH-RXN:Malate dehydrogenase | L-Malate + NAD <=> H+ + NADH + OXALACETIC_ACID | m1 | 1.1.1.37 | Glyma.11G043900 or Glyma.12G159300 or Glyma.13G104800 or Glyma.08G063800 or Glyma.05G026300 or Glyma.17G100600 or Glyma.01G197700 or Glyma.17G100600 or Glyma.07G185400 or Glyma.06G231500 or Glyma.10G006500 or Glyma.02G005500 or Glyma.05G026300 or Glyma.08G063800 or Glyma.12G159300 or Glyma.11G043900 or Glyma.05G026300 or Glyma.11G043900 or Glyma.13G104800 or Glyma.07G113600 or Glyma.07G185400 or Glyma.01G197700 or Glyma.17G100600 or Glyma.06G231500 or Glyma.10G006500 or Glyma.07G185400 or Glyma.02G005500 or Glyma.07G113600 or Glyma.08G063800 | -
MALATE-DEH-RXN:Malate dehydrogenase | L-Malate + NAD <=> OXALACETIC_ACID + H+ + NADH | compartment p1 | 1.1.1.37 | Glyma.11G043900 or Glyma.12G159300 or Glyma.13G104800 or Glyma.08G063800 or Glyma.05G026300 or Glyma.17G100600 or Glyma.01G197700 or Glyma.17G100600 or Glyma.07G185400 or Glyma.06G231500 or Glyma.10G006500 or Glyma.02G005500 or Glyma.05G026300 or Glyma.08G063800 or Glyma.12G159300 or Glyma.11G043900 or Glyma.05G026300 or Glyma.11G043900 or Glyma.13G104800 or Glyma.07G113600 or Glyma.07G185400 or Glyma.01G197700 or Glyma.17G100600 or Glyma.06G231500 or Glyma.10G006500 or Glyma.07G185400 or Glyma.02G005500 or Glyma.07G113600 or Glyma.08G063800 | -
MALATE-DEH-RXN:Malate dehydrogenase | L-Malate + NAD <=> NADH + H+ + OXALACETIC_ACID | compartment x1 | 1.1.1.37 | Glyma.11G043900 or Glyma.12G159300 or Glyma.13G104800 or Glyma.08G063800 or Glyma.05G026300 or Glyma.17G100600 or Glyma.01G197700 or Glyma.17G100600 or Glyma.07G185400 or Glyma.06G231500 or Glyma.10G006500 or Glyma.02G005500 or Glyma.05G026300 or Glyma.08G063800 or Glyma.12G159300 or Glyma.11G043900 or Glyma.05G026300 or Glyma.11G043900 or Glyma.13G104800 or Glyma.07G113600 or Glyma.07G185400 or Glyma.01G197700 or Glyma.17G100600 or Glyma.06G231500 or Glyma.10G006500 or Glyma.07G185400 or Glyma.02G005500 or Glyma.07G113600 or Glyma.08G063800 | -
SUCCINATE-DEHYDROGENASE-UBIQUINONE-RXN:Succinate dehydrogenase (ubiquinone) | Succinate [m1] + UBIQUINONE [mc1] => Fumarate [m1] + UBIQUINOL [mc1] | several | 1.3.5.1 | Glyma.06G305600 or Glyma.11G067800 or Glyma.04G178000 or Glyma.14G081700 or Glyma.06G185100 or Glyma.16G066200 or Glyma.16G026500 or Glyma.07G057500 or Glyma.01G175600 or Glyma.02G057400 or Glyma.04G178200 or Glyma.17G243600 or Glyma.04G179700 or Glyma.12G099000 or Glyma.20G018300 | -

Genes: Glyma.02G015700, Glyma.10G016200, Glyma.11G155200, Glyma.02G015800, Glyma.01G097400, Glyma.09G203500, Glyma.08G273100, Glyma.09G100400, Glyma.01G019200, Glyma.03G251400, Glyma.06G091500, Glyma.04G089700, Glyma.06G305600, Glyma.11G067800, Glyma.04G178000, Glyma.14G081700, Glyma.06G185100, Glyma.16G066200, Glyma.16G026500, Glyma.07G057500, Glyma.01G175600, Glyma.02G057400, Glyma.04G178200, Glyma.17G243600, Glyma.04G179700, Glyma.12G099000, Glyma.20G018300, Glyma.11G043900, Glyma.12G159300, Glyma.13G104800, Glyma.08G063800, Glyma.05G026300, Glyma.17G100600, Glyma.01G197700, Glyma.07G185400, Glyma.06G231500, Glyma.10G006500, Glyma.02G005500, Glyma.07G113600